Eicosanoid metabolism in an organism or community that the file does not name
Subsystem of HepG2model_modified (SysBioChalmers/EnzymeConstrained_humanModels), a genome-scale metabolic model of an organism or community that the file does not name. It holds 5 reactions and 7 genes.

1. HMR_8546
   (13E)-11alpha-hydroxy-9,15-dioxoprost-13-enoate + H+ + NADPH <=> NADP+ + prostaglandin E1  (cytosol)
   Genes: CBR1

2. HMR_8548, EC 2.3.2.2
   H2O + leukotriene C4 <=> glutamate + LTD4  (endoplasmic reticulum)
   Genes: GGT5 or GGT1 or GGT7

3. HMR_8549
   H2O + leukotriene F4 <=> glutamate + leukotriene E4  (cytosol)

4. HMR_8556, EC 1.14.14.1
   arachidonate + H+ + NADPH + O2 => 10-HETE + H2O + NADP+  (endoplasmic reticulum)
   Genes: CYP4F12

5. HMR_8560, EC 5.3.99.3
   prostaglandin E2 <=> prostaglandin H2  (endoplasmic reticulum)
   Genes: PTGES3 or PTGES2

Genes: CBR1, GGT5, GGT1, GGT7, CYP4F12, PTGES3, PTGES2